GCF_023008265.1 (pascalaldo/bigg_models_data): Carbohydrate Metabolism
Organism: an organism or community that the file does not name
9 reactions and 9 genes.
The model file names no subsystems; reactions are grouped by the subsystem or pathway that their identifiers have in BiGG, VMH, KEGG or MetaCyc, so a group may be only a fragment of its pathway.

- H2O + Lactose-6-phosphate ⇌ D-Galactose 6-phosphate + Beta-D-Glucose in the cytosol. 6-phospho-beta-galactosidase, encoded by CLOINNGCF_023008265_03800.
- D-Glucose ⇌ Beta-D-Glucose in the cytosol. Alpha-D-Glucose 1-epimerase, no gene assigned.
- Arbutin 6-phosphate + H2O → Beta D glucose 6 phosphate + Hydroquinone in the cytosol. Arbutin 6-phosphate glucohydrolase, encoded by CLOINNGCF_023008265_18875.
- D-Fructose 6-phosphate → Arabino-3-hexulose-6-P in the cytosol. Arabino-3-hexulose-6-P Isomerase, encoded by CLOINNGCF_023008265_02495.
- Arabino-3-hexulose-6-P → Formaldehyde + D-Ribulose 5-phosphate in the cytosol. Ribulose-5-P Synthetase, encoded by CLOINNGCF_023008265_15655.
- N-Acetyl-D-mannosamine + ATP → N-Acetyl-D-mannosamine 6-phosphate + ADP + H+ in the cytosol. N-acetyl-D-mannosamine kinase, encoded by CLOINNGCF_023008265_00715.
- Alpha D-glucose ⇌ D-Glucose in the cytosol. Aldose 1-epimerase (EC 5.1.3.3), encoded by CLOINNGCF_023008265_02810.
- 2-Phosphoglycolate + H2O → Glycolate + Phosphate in the cytosol. Phosphoglycolate phosphatase, encoded by CLOINNGCF_023008265_00925 or CLOINNGCF_023008265_14895.
- ATP + D-Ribose → ADP + Alpha-D-Ribose 5-phosphate + H+ in the cytosol. Ribokinase reversible, encoded by CLOINNGCF_023008265_21330.